Lreu_ra_me (Lactobacillus_reuteri_MM41A_GEM): UDP-N-acetylmuramoyl-pentapeptide biosynthesis III (meso-diaminopimelate containing)
Organism: Limosilactobacillus reuteri
4 reactions and 5 genes.

1. D-alanine-D-alanine ligase;D-alaninemdashD-alanine ligase;D-alanine--D-alanine ligase;D-alanine:D-alanine ligase (DALADALALIG-RXN)
   ATP + 2 D-alanine => ADP + D-alanyl-D-alanine + H+ + phosphate  (unknownCompartment1)
   Genes: MBLCLPDI_00526

2. UDP-N-acetylglucosamine 1-carboxyvinyltransferase;UDP-N-acetylglucosamine enolpyruvyl transferase (UDPNACETYLGLUCOSAMENOLPYRTRANS-RXN)
   phosphoenolpyruvate + UDP-N-acetyl-alpha-D-glucosamine => phosphate + UDP-N-acetyl-alpha-D-glucosamine-enolpyruvate  (unknownCompartment1)
   Genes: MBLCLPDI_00250 or MBLCLPDI_00519

3. UDP-N-acetylenolpyruvylglucosamine reductase;UDP-N-acetylenolpyruvoylglucosamine reductase (UDPNACETYLMURAMATEDEHYDROG-RXN)
   NADPH + H+ + UDP-N-acetyl-alpha-D-glucosamine-enolpyruvate => NADP+ + UDP-N-acetyl-alpha-D-muramate  (unknownCompartment1)
   Genes: MBLCLPDI_00444

4. UDP-N-acetylmuramatemdashL-alanine ligase;UDP-N-acetylmuramate--L-alanine ligase;UDP-N-acetylmuramoyl--L-alanine ligase (UDP-NACMUR-ALA-LIG-RXN)
   ATP + L-alanine + UDP-N-acetyl-alpha-D-muramate => ADP + UDP-N-acetyl-alpha-D-muramoyl-L-alanine + H+ + phosphate  (unknownCompartment1)
   Genes: MBLCLPDI_01385